One subsystem of AGORA2 Lactobacillus delbrueckii ZN7a 9, a genome-scale metabolic model of Lactobacillus delbrueckii ZN7a 9, version 2.01: 7 reactions and 7 genes.
Reactions are grouped by the subsystem they have in other AGORA2 strains.

1. D-Fructose 1-Phosphate D-Glyceraldehyde-3-Phosphate-Lyase, EC 4.1.2.13
   D-Fructose 1-phosphate <-> Dihydroxyacetone phosphate + D-Glyceraldehyde  (cytoplasm)
   Genes: B506_RS06860
   Rhea 30854; KEGG R02568; MetaNetX MNXR99460

2. Mannose-1-Phosphate Guanylyltransferase (GDP), EC 2.7.7.22
   GDP + proton + D-Mannose 1-phosphate -> GDP-alpha-D-mannose(2-) + hydrogenphosphate  (cytoplasm)
   Genes: B506_RS07820
   Rhea 12908; KEGG R00883; MetaNetX MNXR101376

3. mannose isomerase
   D-Mannose <-> D-Fructose  (cytoplasm)

4. Hexokinase (D-Fructose:ATP), EC 2.7.1.1, 2.7.1.4
   ATP + D-Fructose -> ADP + D-Fructose 6-phosphate + proton  (cytoplasm)
   Genes: B506_RS08595
   KEGG R00867; MetaNetX MNXR100614

5. D-Fructose-6-phosphate D-erythrose-4-phosphate-lyase, EC 4.1.2.22
   D-Fructose 6-phosphate + hydrogenphosphate -> Acetyl phosphate + D-Erythrose 4-phosphate + Water  (cytoplasm)
   Genes: B506_RS02495
   MetaNetX MNXR84793

6. Mannose-6-Phosphate Isomerase, EC 5.3.1.8
   D-Mannose 6-phosphate <-> D-Fructose 6-phosphate  (cytoplasm)
   Genes: B506_RS08590
   KEGG R01819; MetaNetX MNXR101382

7. Phosphomannomutase, irreversible
   D-Mannose 1-phosphate -> D-Mannose 6-phosphate  (cytoplasm)
   Genes: B506_RS07815 or B506_RS04420

Genes: B506_RS02495, B506_RS06860, B506_RS08595, B506_RS07820, B506_RS08590, B506_RS07815, B506_RS04420

Subsystem: Fructose and mannose metabolism